Pathway: Fatty acid biosynthesis - Acinetobacter sp. 2019-01-05
KEGG pathway aczq00061
Organism: Acinetobacter sp. 2019-01-05 (Prokaryotes > Bacteria > other Gammaproteobacteria > Acinetobacter)
Projected from a reference pathway through KEGG orthologs, so not all of it need apply to this organism.
Only part of this genome's gene assignments is listed here.
Class: Metabolism > Lipid metabolism

[Reactions]
Acetyl-[acyl-carrier protein] + Malonyl-[acyl-carrier protein] => Acetoacetyl-[acp]. Acetyl-[acyl-carrier protein] + Malonyl-[acyl-carrier protein] <=> Acetoacetyl-[acp] + CO2 + Acyl-carrier protein (R04355, EC 2.3.1.41). Catalysed by 3-oxoacyl-[acyl-carrier-protein] synthase I: SC192_14230, SC192_15765.
Butyryl-[acp] + Malonyl-[acyl-carrier protein] => 3-Oxohexanoyl-[acp]. Butyryl-[acp] + Malonyl-[acyl-carrier protein] <=> 3-Oxohexanoyl-[acp] + CO2 + Acyl-carrier protein (R04952, EC 2.3.1.41). Catalysed by 3-oxoacyl-[acyl-carrier-protein] synthase I: SC192_14230, SC192_15765.
Hexanoyl-[acp] + Malonyl-[acyl-carrier protein] => 3-Oxooctanoyl-[acp]. Hexanoyl-[acp] + Malonyl-[acyl-carrier protein] <=> 3-Oxooctanoyl-[acp] + CO2 + Acyl-carrier protein (R04957, EC 2.3.1.41). Catalysed by 3-oxoacyl-[acyl-carrier-protein] synthase I: SC192_14230, SC192_15765.
Octanoyl-[acp] + Malonyl-[acyl-carrier protein] => 3-Oxodecanoyl-[acp]. Octanoyl-[acp] + Malonyl-[acyl-carrier protein] <=> 3-Oxodecanoyl-[acp] + CO2 + Acyl-carrier protein (R04960, EC 2.3.1.41). Catalysed by 3-oxoacyl-[acyl-carrier-protein] synthase I: SC192_14230, SC192_15765.
Decanoyl-[acp] + Malonyl-[acyl-carrier protein] => 3-Oxododecanoyl-[acp]. Decanoyl-[acp] + Malonyl-[acyl-carrier protein] <=> 3-Oxododecanoyl-[acp] + CO2 + Acyl-carrier protein (R04963, EC 2.3.1.41). Catalysed by 3-oxoacyl-[acyl-carrier-protein] synthase I: SC192_14230, SC192_15765.
Dodecanoyl-[acyl-carrier protein] + Malonyl-[acyl-carrier protein] => 3-Oxotetradecanoyl-[acp]. Dodecanoyl-[acyl-carrier protein] + Malonyl-[acyl-carrier protein] <=> 3-Oxotetradecanoyl-[acp] + CO2 + Acyl-carrier protein (R04726, EC 2.3.1.41). Catalysed by 3-oxoacyl-[acyl-carrier-protein] synthase I: SC192_14230, SC192_15765.
Tetradecanoyl-[acp] + Malonyl-[acyl-carrier protein] => 3-Oxohexadecanoyl-[acp]. Tetradecanoyl-[acp] + Malonyl-[acyl-carrier protein] <=> 3-Oxohexadecanoyl-[acp] + CO2 + Acyl-carrier protein (R04968, EC 2.3.1.41). Catalysed by 3-oxoacyl-[acyl-carrier-protein] synthase I: SC192_14230, SC192_15765.
Acetyl-CoA <=> Malonyl-CoA. ATP + Acetyl-CoA + HCO3- <=> ADP + Orthophosphate + Malonyl-CoA (R00742, EC 6.4.1.2). Catalysed by acetyl-CoA carboxylase, biotin carboxylase subunit: accC (SC192_11160); acetyl-CoA carboxylase carboxyl transferase subunit beta: accD (SC192_03035); acetyl-CoA carboxylase biotin carboxyl carrier protein: accB (SC192_11155).
Acyl-[acyl-carrier protein] + Malonyl-[acyl-carrier protein] => 3-Oxoacyl-[acyl-carrier protein]. Acyl-[acyl-carrier protein] + Malonyl-[acyl-carrier protein] <=> 3-Oxoacyl-[acyl-carrier protein] + CO2 + Acyl-carrier protein (R02768, EC 2.3.1.41). Catalysed by 3-oxoacyl-[acyl-carrier-protein] synthase I: SC192_14230, SC192_15765.
Hexadecanoyl-[acp] + Malonyl-[acyl-carrier protein] => 3-Oxostearoyl-[acp]. Hexadecanoyl-[acp] + Malonyl-[acyl-carrier protein] <=> 3-Oxostearoyl-[acp] + Acyl-carrier protein + CO2 (R07762, EC 2.3.1.41). Catalysed by 3-oxoacyl-[acyl-carrier-protein] synthase I: SC192_14230, SC192_15765.

[Modules complete in this genome]
Fatty acid biosynthesis, elongation (M00083)
